AGORA2 Enterococcus faecalis X98: Glycerophospholipid metabolism (part 2 of 2)
Organism: Enterococcus faecalis X98
177 reactions and 66 genes.

reaction | equation | compartment | EC | gene rule | PMID
DASYNI14: isotetradecanoyl-phosphatidate cytidylyltransferase | CTP + H+ + 1,2-diisotetradecanoyl-sn-glycerol 3-phosphate (12-methyl-tridecanoyl, iso-C14) → CDP-1,2-diisotetradecanoylglycerol (12-methyl-tridecanoyl, iso-C14) + Diphosphate | cytosol | 2.7.7.41 | EFOG_RS12205 or WP_002359680.1 | -
PGSAI14: isotetradecanoyl-CDPdiacylglycerolsn-glycerol-3-phosphate 3-phosphatidyltransferase | CDP-1,2-diisotetradecanoylglycerol (12-methyl-tridecanoyl, iso-C14) + Glycerol 3-phosphate → CMP + H+ + Phosphatidylglycerophosphate (12-methyltridecanoyl, iso-C14) | cytosol | 2.7.8.5 | EFOG_RS04725 or WP_002365382.1 | -
PGPPI14: isotetradecanoyl-Phosphatidylglycerophosphate phosphohydrolase | H2O + Phosphatidylglycerophosphate (12-methyltridecanoyl, iso-C14) → Phosphatidylglycerol (12-methyltridecanoyl, iso-C14) + phosphate | cytosol | 3.1.3.27 | WP_002355457.1 | -
G3PATI15: isopentadecanoyl-glycerol-3-phosphate O-acyltransferase | Glycerol 3-phosphate + H+ + fa3coa,Iso-C15:0 CoA Isopentadecanoyl-CoA → 1-isopentadecanoyl-sn-glycerol 3-phosphate (13-methyl-tetradecanoyl, iso-C15) + CoA | cytosol | 2.3.1.15 | WP_002360243.1 or (EFOG_RS15540 and EFOG_RS04890) | -
ACOAAGPATI15: isopentadecanoyl-1-acylglycerol-3-phosphate O-acyltransferase | 1-isopentadecanoyl-sn-glycerol 3-phosphate (13-methyl-tetradecanoyl, iso-C15) + fa3coa,Iso-C15:0 CoA Isopentadecanoyl-CoA → CoA + H+ + 1,2-diisopentadecanoyl-sn-glycerol 3-phosphate (13-methyl-tetradecanoyl, iso-C15) | cytosol | 2.3.1.51 | WP_002356461.1 or EFOG_RS11225 | -
DASYNI15: isopentadecanoyl-phosphatidate cytidylyltransferase | CTP + H+ + 1,2-diisopentadecanoyl-sn-glycerol 3-phosphate (13-methyl-tetradecanoyl, iso-C15) → CDP-1,2-diisopentadecanoylglycerol (13-methyl-tetradecanoyl, iso-C15) + Diphosphate | cytosol | 2.7.7.41 | WP_002359680.1 or EFOG_RS12205 | -
PGSAI15: isopentadecanoyl-CDPdiacylglycerolsn-glycerol-3-phosphate 3-phosphatidyltransferase | CDP-1,2-diisopentadecanoylglycerol (13-methyl-tetradecanoyl, iso-C15) + Glycerol 3-phosphate → CMP + H+ + Phosphatidylglycerophosphate (13-methyltetradecanoyl, iso-C15) | cytosol | 2.7.8.5 | WP_002365382.1 or EFOG_RS04725 | -
PGPPI15: isopentadecanoyl-Phosphatidylglycerophosphate phosphohydrolase | H2O + Phosphatidylglycerophosphate (13-methyltetradecanoyl, iso-C15) → Phosphatidylglycerol (13-methyltetradecanoyl, iso-C15) + phosphate | cytosol | 3.1.3.27 | WP_002355457.1 | -
G3PATI16: isohexadecanoyl-glycerol-3-phosphate O-acyltransferase | Glycerol 3-phosphate + H+ + fa6coa,Iso-C16:0 CoA Isohexadecanoyl-CoA → 1-isohexadecanoyl-sn-glycerol 3-phosphate (14-methyl-pentadecanoyl, iso-C16) + CoA | cytosol | 2.3.1.15 | WP_002360243.1 or (EFOG_RS15540 and EFOG_RS04890) | -
ACOAAGPATI16: isohexadecanoyl-1-acylglycerol-3-phosphate O-acyltransferase | 1-isohexadecanoyl-sn-glycerol 3-phosphate (14-methyl-pentadecanoyl, iso-C16) + fa6coa,Iso-C16:0 CoA Isohexadecanoyl-CoA → CoA + H+ + 1,2-diisohexadecanoyl-sn-glycerol 3-phosphate (14-methyl-pentadecanoyl, iso-C16) | cytosol | 2.3.1.51 | EFOG_RS11225 or WP_002356461.1 | -
DASYNI16: isohexadecanoyl-phosphatidate cytidylyltransferase | CTP + H+ + 1,2-diisohexadecanoyl-sn-glycerol 3-phosphate (14-methyl-pentadecanoyl, iso-C16) → CDP-1,2-diisohexadecanoylglycerol (14-methyl-pentadecanoyl, iso-C16) + Diphosphate | cytosol | 2.7.7.41 | WP_002359680.1 or EFOG_RS12205 | -
PGSAI16: isohexadecanoyl-CDPdiacylglycerolsn-glycerol-3-phosphate 3-phosphatidyltransferase | CDP-1,2-diisohexadecanoylglycerol (14-methyl-pentadecanoyl, iso-C16) + Glycerol 3-phosphate → CMP + H+ + Phosphatidylglycerophosphate (14-methylpentadecanoyl, iso-C16) | cytosol | 2.7.8.5 | WP_002365382.1 or EFOG_RS04725 | -
PGPPI16: isohexadecanoyl-Phosphatidylglycerophosphate phosphohydrolase | H2O + Phosphatidylglycerophosphate (14-methylpentadecanoyl, iso-C16) → Phosphatidylglycerol (14-methylpentadecanoyl, iso-C16) + phosphate | cytosol | 3.1.3.27 | WP_002355457.1 | -
G3PATI17: isoheptadecanoyl-glycerol-3-phosphate O-acyltransferase | Glycerol 3-phosphate + fa11coa, Iso-C17:0 CoA Isoheptadecanoyl-CoA → 1-isoheptadecanoyl-sn-glycerol 3-phosphate (15-methyl-hexadecanoyl, iso-C17) + CoA | cytosol | 2.3.1.15 | WP_002360243.1 or (EFOG_RS04890 and EFOG_RS15540) | -
ACOAAGPATI17: isoheptadecanoyl-1-acylglycerol-3-phosphate O-acyltransferase | 1-isoheptadecanoyl-sn-glycerol 3-phosphate (15-methyl-hexadecanoyl, iso-C17) + fa11coa, Iso-C17:0 CoA Isoheptadecanoyl-CoA → CoA + 1,2-diisoheptadecanoyl-sn-glycerol 3-phosphate (15-methyl-hexadecanoyl, iso-C17) | cytosol | 2.3.1.51 | WP_002356461.1 or EFOG_RS11225 | -
DASYNI17: isoheptadecanoyl-phosphatidate cytidylyltransferase | CTP + H+ + 1,2-diisoheptadecanoyl-sn-glycerol 3-phosphate (15-methyl-hexadecanoyl, iso-C17) → CDP-1,2-diisoheptadecanoylglycerol (15-methyl-hexadecanoyl, iso-C17) + Diphosphate | cytosol | 2.7.7.41 | WP_002359680.1 or EFOG_RS12205 | -
PGSAI17: isoheptadecanoyl-CDPdiacylglycerolsn-glycerol-3-phosphate 3-phosphatidyltransferase | CDP-1,2-diisoheptadecanoylglycerol (15-methyl-hexadecanoyl, iso-C17) + Glycerol 3-phosphate → CMP + H+ + Phosphatidylglycerophosphate (15-methyl-hexadecanoyl, iso-C17) | cytosol | 2.7.8.5 | WP_002365382.1 or EFOG_RS04725 | -
PGPPI17: isoheptadecanoyl-Phosphatidylglycerophosphate phosphohydrolase | H2O + Phosphatidylglycerophosphate (15-methyl-hexadecanoyl, iso-C17) → Phosphatidylglycerol (15-methyl-hexadecanoyl, iso-C17) + phosphate | cytosol | 3.1.3.27 | WP_002355457.1 | -
PSSAI17: isoheptadecanoyl-CDPdiacylglycerol-serine O-phosphatidyltransferase | CDP-1,2-diisoheptadecanoylglycerol (15-methyl-hexadecanoyl, iso-C17) + L-serine → CMP + H+ + Phosphatidylserine (15-methyl-hexadecanoyl, iso-C17) | cytosol | 2.7.8.8 | - | -
PSDI17: isoheptadecanoyl-phosphatidylserine decarboxylase | H+ + Phosphatidylserine (15-methyl-hexadecanoyl, iso-C17) → CO2 + Phosphatidylethanolamine (15-methyl-hexadecanoyl, iso-C17) | cytosol | 4.1.1.65 | - | -
PAI17P: isoheptadecanoyl-phosphatidic acid phosphatase | H2O + 1,2-diisoheptadecanoyl-sn-glycerol 3-phosphate (15-methyl-hexadecanoyl, iso-C17) → 1,2-Diisoheptadecanoyl-sn-glycerol + phosphate | cytosol | 3.1.3.4 | - | -
IHDGK: isoheptadecanoyl-Diacylglycerol kinase | 1,2-Diisoheptadecanoyl-sn-glycerol + ATP → ADP + H+ + 1,2-diisoheptadecanoyl-sn-glycerol 3-phosphate (15-methyl-hexadecanoyl, iso-C17) | cytosol | 2.7.1.107 | WP_002381482.1 or WP_002356498.1 or EFOG_RS12550 or WP_002392579.1 or WP_002355572.1 | -
G3PCT: glycerol-3-phosphate cytidylyltransferase | CTP + Glycerol 3-phosphate + H+ → CDPglycerol + Diphosphate | cytosol | 2.7.7.39 | EFOG_RS13400 or WP_002381686.1 | -
G3PD1: Glycerol-3-Phosphate Dehydrogenase (NAD) | Glycerol 3-phosphate + NAD+ ⇌ Dihydroxyacetone phosphate + H+ + NADH | cytosol | 1.1.1.94 | EFOG_RS14785 or EFOG_RS14785 | -
ALKP: Alkaline Phosphatase | Dihydroxyacetone phosphate + H2O → glycerone + phosphate | cytosol | 3.1.3.1 | WP_002381952.1 or WP_002361096.1 or WP_002381784.1 or EFOG_RS05420 or WP_002357548.1 | -
G3PD2: glycerol-3-phosphate dehydrogenase (NADP) | Glycerol 3-phosphate + NADP+ → Dihydroxyacetone phosphate + H+ + NADPH | cytosol | 1.1.1.94 | EFOG_RS14785 or EFOG_RS14785 | -
G3PO: glycerol 3 phosphate oxidase | Glycerol 3-phosphate + O2 → Dihydroxyacetone phosphate + Hydrogen peroxide | cytosol | 1.1.3.21 | WP_002379559.1 or EFOG_RS14230 | -
ALAAH: N-Acyl-L-amino-acid amidohydrolase | N-Acyl-L-amino acid + H2O ⇌ R total + H+ + L-2-Amino acid | cytosol | - | WP_002367472.1 | -
APAT: apolipoprotein N acyl transferase | Acetyl-CoA + H2O + 2,3,4,5-Tetrahydrodipicolinate ⇌ N Acetyl L 2 amino 6 oxopimelate + CoA | cytosol | 2.3.1.- | 565641.4.1709.peg | -
CTPF6PT: CTP:D-fructose-6-phosphate 1-phosphotransferase | CTP + D-Fructose 6-phosphate ⇌ CDP + D-Fructose 1,6-bisphosphate + H+ | cytosol | - | EFOG_RS07725 | -
DAGK120: diacylglycerol kinase (n-C12:0) | 1,2-Diacyl-sn-glycerol (didodecanoyl, n-C12:0) + ATP → ADP + H+ + 1,2-didodecanoyl-sn-glycerol 3-phosphate | cytosol | 2.7.1.107 | WP_002381482.1 or WP_002356498.1 or WP_002355572.1 or WP_002392579.1 or EFOG_RS12550 | -
DAGK140: diacylglycerol kinase (n-C14:0) | 1,2-Diacyl-sn-glycerol (ditetradecanoyl, n-C14:0) + ATP → ADP + H+ + 1,2-ditetradecanoyl-sn-glycerol 3-phosphate | cytosol | 2.7.1.107 | WP_002381482.1 or WP_002356498.1 or WP_002392579.1 or EFOG_RS12550 or WP_002355572.1 | -
DAGK141: diacylglycerol kinase (n-C14:1) | 1,2-Diacyl-sn-glycerol (ditetradec-7-enoyl, n-C14:1) + ATP → ADP + H+ + 1,2-ditetradec-7-enoyl-sn-glycerol 3-phosphate | cytosol | 2.7.1.107 | WP_002355572.1 or EFOG_RS12550 or WP_002392579.1 or WP_002381482.1 or WP_002356498.1 | -
DAGK160: diacylglycerol kinase (n-C16:0) | 1,2-Diacyl-sn-glycerol (dihexadecanoyl, n-C16:0) + ATP → ADP + H+ + 1,2-dihexadecanoyl-sn-glycerol 3-phosphate | cytosol | 2.7.1.107 | WP_002381482.1 or WP_002356498.1 or EFOG_RS12550 or WP_002392579.1 or WP_002355572.1 | -
DAGK161: diacylglycerol kinase (n-C16:1) | 1,2-Diacyl-sn-glycerol (dihexadec-9-enoyl, n-C16:1) + ATP → ADP + H+ + 1,2-dihexadec-9-enoyl-sn-glycerol 3-phosphate | cytosol | 2.7.1.107 | EFOG_RS12550 or WP_002392579.1 or WP_002355572.1 or WP_002381482.1 or WP_002356498.1 | -
DAGK181: diacylglycerol kinase (n-C18:1) | 1,2-Diacyl-sn-glycerol (dioctadec-11-enoyl, n-C18:1) + ATP → ADP + H+ + 1,2-dioctadec-11-enoyl-sn-glycerol 3-phosphate | cytosol | 2.7.1.107 | WP_002355572.1 or WP_002392579.1 or EFOG_RS12550 or WP_002356498.1 or WP_002381482.1 | -
EPCTX: Ethanolamine-Phosphate Cytidylyltransferase | (2-Aminoethyl)phosphonate + CTP + H+ → CMP-2-aminoethylphosphonate + Diphosphate | cytosol | 2.7.7.14 | EFOG_RS10650 | -
GPDDA1: Glycerophosphodiester Phosphodiesterase (Glycerophosphocholine) | sn-Glycero-3-phosphocholine + H2O → Choline + Glycerol 3-phosphate + H+ | cytosol | 3.1.4.2, 3.1.4.46 | WP_002364138.1 or WP_002381260.1 or EFOG_RS07885 or WP_002381693.1 or EFOG_RS13425 or EFOG_RS14335 | -
CHOLDH: Choline dehydrogenase (NADP) | Choline + NADP+ ⇌ betaine aldehyde + H+ + NADPH | cytosol | - | EFOG_RS15570 or EFOG_RS08435 or WP_002381072.1 or WP_002381879.1 | -
CHOLK: Choline Kinase | ATP + Choline → ADP + choline phosphate(1-) + H+ | cytosol | 2.7.1.32 | WP_002355780.1 or EFOG_RS08455 | -
IAPDGK: anteisopentadecanoyl-Diacylglycerol kinase | 1,2-Dianteisopentadecanoyl-sn-glycerol + ATP → ADP + H+ + 1,2-dianteisopentadecanoyl-sn-glycerol 3-phosphate (12-methyl-tetradecanoyl, anteiso-C15) | cytosol | 2.7.1.107 | WP_002381482.1 or WP_002356498.1 or WP_002392579.1 or EFOG_RS12550 or WP_002355572.1 | -
IHXDGK: isohexadecanoyl-Diacylglycerol kinase | 1,2-Diisohexadecanoyl-sn-glycerol + ATP → ADP + H+ + 1,2-diisohexadecanoyl-sn-glycerol 3-phosphate (14-methyl-pentadecanoyl, iso-C16) | cytosol | 2.7.1.107 | WP_002381482.1 or WP_002356498.1 or EFOG_RS12550 or WP_002392579.1 or WP_002355572.1 | -
IPDGK: isopentadecanoyl-Diacylglycerol kinase | 1,2-Diisopentadecanoyl-sn-glycerol + ATP → ADP + H+ + 1,2-diisopentadecanoyl-sn-glycerol 3-phosphate (13-methyl-tetradecanoyl, iso-C15) | cytosol | 2.7.1.107 | WP_002392579.1 or EFOG_RS12550 or WP_002355572.1 or WP_002356498.1 or WP_002381482.1 | -
ITDGK: isotetradecanoyl-Diacylglycerol kinase | 1,2-Diisotetradecanoyl-sn-glycerol + ATP → ADP + H+ + 1,2-diisotetradecanoyl-sn-glycerol 3-phosphate (12-methyl-tridecanoyl, iso-C14) | cytosol | 2.7.1.107 | WP_002356498.1 or WP_002381482.1 or EFOG_RS12550 or WP_002392579.1 or WP_002355572.1 | -
LPCHOL23AM: Lysolecithin 2,3-acylmutase | 2-Acyl-Sn-Glycero-3-Phosphocholine ⇌ lysophosphatidylcholine | cytosol | - | EFOG_RS07420 or EFOG_RS12485 or WP_002356936.1 or EFOG_RS13465 | -
LPLIPAL1E120: Lysophospholipase L1 (2-acylglycerophosphoethanolamine, n-C12:0) | 1-Acyl-sn-glycero-3-phosphoethanolamine (n-C12:0) + H2O → laurate + sn-Glycero-3-phosphoethanolamine + H+ | cytosol | 3.1.1.5 | EFOG_RS09900 or WP_002355392.1 or EFOG_RS06635 | -
GPDDA2: Glycerophosphodiester phosphodiesterase (Glycerophosphoethanolamine) | sn-Glycero-3-phosphoethanolamine + H2O → Ethanolamine + Glycerol 3-phosphate + H+ | cytosol | 3.1.4.46 | EFOG_RS13425 or EFOG_RS14335 or WP_002364138.1 or WP_002381260.1 or WP_002381693.1 or EFOG_RS07885 | -
LPLIPAL1E140: Lysophospholipase L1 (2-acylglycerophosphoethanolamine, n-C14:0) | 1-Acyl-sn-glycero-3-phosphoethanolamine (n-C14:0) + H2O → sn-Glycero-3-phosphoethanolamine + H+ + tetradecanoate (n-C14:0) | cytosol | 3.1.1.5 | EFOG_RS06635 or WP_002355392.1 or EFOG_RS09900 | -
LPLIPAL1E141: Lysophospholipase L1 (2-acylglycerophosphoethanolamine, n-C14:1) | 1-Acyl-sn-glycero-3-phosphoethanolamine (n-C14:1) + H2O → sn-Glycero-3-phosphoethanolamine + H+ + tetradecenoate (n-C14:1) | cytosol | 3.1.1.5 | WP_002355392.1 or EFOG_RS09900 or EFOG_RS06635 | -
LPLIPAL1E160: Lysophospholipase L1 (2-acylglycerophosphoethanolamine, n-C16:0) | 1-Acyl-sn-glycero-3-phosphoethanolamine (n-C16:0) + H2O → sn-Glycero-3-phosphoethanolamine + H+ + Hexadecanoate (n-C16:0) | cytosol | 3.1.1.5 | WP_002355392.1 or EFOG_RS09900 or EFOG_RS06635 | -
LPLIPAL1E161: Lysophospholipase L1 (2-acylglycerophosphoethanolamine, n-C16:1) | 1-Acyl-sn-glycero-3-phosphoethanolamine (n-C16:1) + H2O → sn-Glycero-3-phosphoethanolamine + H+ + Hexadecenoate (n-C16:1) | cytosol | 3.1.1.5 | WP_002355392.1 or EFOG_RS09900 or EFOG_RS06635 | -
LPLIPAL1E180: Lysophospholipase L1 (2-acylglycerophosphoethanolamine, n-C18:0) | 1-Acyl-sn-glycero-3-phosphoethanolamine (n-C18:0) + H2O → sn-Glycero-3-phosphoethanolamine + H+ + octadecanoate (n-C18:0) | cytosol | 3.1.1.5 | WP_002355392.1 or EFOG_RS09900 or EFOG_RS06635 | -
LPLIPAL1E181: Lysophospholipase L1 (2-acylglycerophosphoethanolamine, n-C18:1) | 1-Acyl-sn-glycero-3-phosphoethanolamine (n-C18:1) + H2O → sn-Glycero-3-phosphoethanolamine + H+ + octadecenoate (n-C18:1) | cytosol | 3.1.1.5 | EFOG_RS06635 or WP_002355392.1 or EFOG_RS09900 | -
LPLIPAL1G120: Lysophospholipase L1 (2-acylglycerophosphoglycerol, n-C12:0) | 1-Acyl-sn-glycero-3-phosphoglycerol (n-C12:0) + H2O → laurate + Glycerophosphoglycerol + H+ | cytosol | 3.1.1.5 | EFOG_RS06635 or EFOG_RS09900 or WP_002355392.1 | -
GPDDA4: Glycerophosphodiester phosphodiesterase (Glycerophosphoglycerol) | Glycerophosphoglycerol + H2O → Glycerol 3-phosphate + Glycerol + H+ | cytosol | 3.1.4.46 | EFOG_RS13425 or EFOG_RS14335 or WP_002364138.1 or WP_002381260.1 or EFOG_RS07885 or WP_002381693.1 | -
LPLIPAL1G140: Lysophospholipase L1 (2-acylglycerophosphoglycerol, n-C14:0) | 1-Acyl-sn-glycero-3-phosphoglycerol (n-C14:0) + H2O → Glycerophosphoglycerol + H+ + tetradecanoate (n-C14:0) | cytosol | 3.1.1.5 | EFOG_RS06635 or EFOG_RS09900 or WP_002355392.1 | -
LPLIPAL1G141: Lysophospholipase L1 (2-acylglycerophosphoglycerol, n-C14:1) | 1-Acyl-sn-glycero-3-phosphoglycerol (n-C14:1) + H2O → Glycerophosphoglycerol + H+ + tetradecenoate (n-C14:1) | cytosol | 3.1.1.5 | WP_002355392.1 or EFOG_RS09900 or EFOG_RS06635 | -
LPLIPAL1G160: Lysophospholipase L1 (2-acylglycerophosphoglycerol, n-C16:0) | 1-Acyl-sn-glycero-3-phosphoglycerol (n-C16:0) + H2O → Glycerophosphoglycerol + H+ + Hexadecanoate (n-C16:0) | cytosol | 3.1.1.5 | EFOG_RS06635 or WP_002355392.1 or EFOG_RS09900 | -
LPLIPAL1G161: Lysophospholipase L1 (2-acylglycerophosphoglycerol, n-C16:1) | 1-Acyl-sn-glycero-3-phosphoglycerol (n-C16:1) + H2O → Glycerophosphoglycerol + H+ + Hexadecenoate (n-C16:1) | cytosol | 3.1.1.5 | WP_002355392.1 or EFOG_RS09900 or EFOG_RS06635 | -
LPLIPAL1G180: Lysophospholipase L1 (2-acylglycerophosphoglycerol, n-C18:0) | 1-Acyl-sn-glycero-3-phosphoglycerol (n-C18:0) + H2O → Glycerophosphoglycerol + H+ + octadecanoate (n-C18:0) | cytosol | 3.1.1.5 | WP_002355392.1 or EFOG_RS09900 or EFOG_RS06635 | -
LPLIPAL1G181: Lysophospholipase L1 (2-acylglycerophosphoglycerol, n-C18:1) | 1-Acyl-sn-glycero-3-phosphoglycerol (n-C18:1) + H2O → Glycerophosphoglycerol + H+ + octadecenoate (n-C18:1) | cytosol | 3.1.1.5 | EFOG_RS06635 or WP_002355392.1 or EFOG_RS09900 | -
LPLIPAL2A120: Lysophospholipase L2 (2-acylglycerophosphotidate, n-C12:0) | 2-dodecanoyl-sn-glycerol 3-phosphate + H2O → laurate + Glycerol 3-phosphate + 2 H+ | cytosol | 3.1.1.5 | EFOG_RS09900 or WP_002355392.1 or EFOG_RS06635 | -
LPLIPAL2A140: Lysophospholipase L2 (2-acylglycerophosphotidate, n-C14:0) | 2-tetradecanoyl-sn-glycerol 3-phosphate + H2O → Glycerol 3-phosphate + 2 H+ + tetradecanoate (n-C14:0) | cytosol | 3.1.1.5 | EFOG_RS06635 or EFOG_RS09900 or WP_002355392.1 | -
LPLIPAL2A141: Lysophospholipase L2 (2-acylglycerophosphotidate, n-C14:1) | 2-tetradec-7-enoyl-sn-glycerol 3-phosphate + H2O → Glycerol 3-phosphate + 2 H+ + tetradecenoate (n-C14:1) | cytosol | 3.1.1.5 | EFOG_RS09900 or WP_002355392.1 or EFOG_RS06635 | -
LPLIPAL2A160: Lysophospholipase L2 (2-acylglycerophosphotidate, n-C16:0) | 2-hexadecanoyl-sn-glycerol 3-phosphate + H2O → Glycerol 3-phosphate + 2 H+ + Hexadecanoate (n-C16:0) | cytosol | 3.1.1.5 | EFOG_RS06635 or EFOG_RS09900 or WP_002355392.1 | -
LPLIPAL2A161: Lysophospholipase L2 (2-acylglycerophosphotidate, n-C16:1) | 2-hexadec-9-enoyl-sn-glycerol 3-phosphate + H2O → Glycerol 3-phosphate + 2 H+ + Hexadecenoate (n-C16:1) | cytosol | 3.1.1.5 | EFOG_RS06635 or EFOG_RS09900 or WP_002355392.1 | -
LPLIPAL2A180: Lysophospholipase L2 (2-acylglycerophosphotidate, n-C18:0) | 2-octadecanoyl-sn-glycerol 3-phosphate + H2O → Glycerol 3-phosphate + 2 H+ + octadecanoate (n-C18:0) | cytosol | 3.1.1.5 | EFOG_RS06635 or WP_002355392.1 or EFOG_RS09900 | -
LPLIPAL2A181: Lysophospholipase L2 (2-acylglycerophosphotidate, n-C18:1) | 2-octadec-11-enoyl-sn-glycerol 3-phosphate + H2O → Glycerol 3-phosphate + 2 H+ + octadecenoate (n-C18:1) | cytosol | 3.1.1.5 | EFOG_RS06635 or WP_002355392.1 or EFOG_RS09900 | -
LPLIPAL2E120: Lysophospholipase L2 (2-acylglycerophosphoethanolamine, n-C12:0) | 2-Acyl-sn-glycero-3-phosphoethanolamine (n-C12:0) + H2O → laurate + sn-Glycero-3-phosphoethanolamine + H+ | cytosol | 3.1.1.5 | WP_002355392.1 or EFOG_RS09900 or EFOG_RS06635 | -
LPLIPAL2E140: Lysophospholipase L2 (2-acylglycerophosphoethanolamine, n-C14:0) | 2-Acyl-sn-glycero-3-phosphoethanolamine (n-C14:0) + H2O → sn-Glycero-3-phosphoethanolamine + H+ + tetradecanoate (n-C14:0) | cytosol | 3.1.1.5 | EFOG_RS09900 or WP_002355392.1 or EFOG_RS06635 | -
LPLIPAL2E141: Lysophospholipase L2 (2-acylglycerophosphoethanolamine, n-C14:1) | 2-Acyl-sn-glycero-3-phosphoethanolamine (n-C14:1) + H2O → sn-Glycero-3-phosphoethanolamine + H+ + tetradecenoate (n-C14:1) | cytosol | 3.1.1.5 | EFOG_RS06635 or EFOG_RS09900 or WP_002355392.1 | -
LPLIPAL2E160: Lysophospholipase L2 (2-acylglycerophosphoethanolamine, n-C16:0) | 2-Acyl-sn-glycero-3-phosphoethanolamine (n-C16:0) + H2O → sn-Glycero-3-phosphoethanolamine + H+ + Hexadecanoate (n-C16:0) | cytosol | 3.1.1.5 | WP_002355392.1 or EFOG_RS09900 or EFOG_RS06635 | -
LPLIPAL2E161: Lysophospholipase L2 (2-acylglycerophosphoethanolamine, n-C16:1) | 2-Acyl-sn-glycero-3-phosphoethanolamine (n-C16:1) + H2O → sn-Glycero-3-phosphoethanolamine + H+ + Hexadecenoate (n-C16:1) | cytosol | 3.1.1.5 | EFOG_RS09900 or WP_002355392.1 or EFOG_RS06635 | -
LPLIPAL2E180: Lysophospholipase L2 (2-acylglycerophosphoethanolamine, n-C18:0) | 2-Acyl-sn-glycero-3-phosphoethanolamine (n-C18:0) + H2O → sn-Glycero-3-phosphoethanolamine + H+ + octadecanoate (n-C18:0) | cytosol | 3.1.1.5 | EFOG_RS06635 or EFOG_RS09900 or WP_002355392.1 | -
LPLIPAL2E181: Lysophospholipase L2 (2-acylglycerophosphoethanolamine, n-C18:1) | 2-Acyl-sn-glycero-3-phosphoethanolamine (n-C18:1) + H2O → sn-Glycero-3-phosphoethanolamine + H+ + octadecenoate (n-C18:1) | cytosol | 3.1.1.5 | EFOG_RS06635 or EFOG_RS09900 or WP_002355392.1 | -
LPLIPAL2G120: Lysophospholipase L2 (2-acylglycerophosphoglycerol, n-C12:0) | 2-Acyl-sn-glycero-3-phosphoglycerol (n-C12:0) + H2O → laurate + Glycerophosphoglycerol + H+ | cytosol | 3.1.1.5 | WP_002355392.1 or EFOG_RS09900 or EFOG_RS06635 | -
LPLIPAL2G140: Lysophospholipase L2 (2-acylglycerophosphoglycerol, n-C14:0) | 2-Acyl-sn-glycero-3-phosphoglycerol (n-C14:0) + H2O → Glycerophosphoglycerol + H+ + tetradecanoate (n-C14:0) | cytosol | 3.1.1.5 | EFOG_RS06635 or WP_002355392.1 or EFOG_RS09900 | -
LPLIPAL2G141: Lysophospholipase L2 (2-acylglycerophosphoglycerol, n-C14:1) | 2-Acyl-sn-glycero-3-phosphoglycerol (n-C14:1) + H2O → Glycerophosphoglycerol + H+ + tetradecenoate (n-C14:1) | cytosol | 3.1.1.5 | WP_002355392.1 or EFOG_RS09900 or EFOG_RS06635 | -
LPLIPAL2G160: Lysophospholipase L2 (2-acylglycerophosphoglycerol, n-C16:0) | 2-Acyl-sn-glycero-3-phosphoglycerol (n-C16:0) + H2O → Glycerophosphoglycerol + H+ + Hexadecanoate (n-C16:0) | cytosol | 3.1.1.5 | WP_002355392.1 or EFOG_RS09900 or EFOG_RS06635 | -
LPLIPAL2G161: Lysophospholipase L2 (2-acylglycerophosphoglycerol, n-C16:1) | 2-Acyl-sn-glycero-3-phosphoglycerol (n-C16:1) + H2O → Glycerophosphoglycerol + H+ + Hexadecenoate (n-C16:1) | cytosol | 3.1.1.5 | WP_002355392.1 or EFOG_RS09900 or EFOG_RS06635 | -
LPLIPAL2G180: Lysophospholipase L2 (2-acylglycerophosphoglycerol, n-C18:0) | 2-Acyl-sn-glycero-3-phosphoglycerol (n-C18:0) + H2O → Glycerophosphoglycerol + H+ + octadecanoate (n-C18:0) | cytosol | 3.1.1.5 | EFOG_RS06635 or EFOG_RS09900 or WP_002355392.1 | -
LPLIPAL2G181: Lysophospholipase L2 (2-acylglycerophosphoglycerol, n-C18:1) | 2-Acyl-sn-glycero-3-phosphoglycerol (n-C18:1) + H2O → Glycerophosphoglycerol + H+ + octadecenoate (n-C18:1) | cytosol | 3.1.1.5 | EFOG_RS06635 or WP_002355392.1 or EFOG_RS09900 | -
MEAPCT: CTP:N-methylethanolamine-phosphate cytidylyltransferase | N-methylethanolaminium phosphate(1-) + CTP + H+ ⇌ CDP-N-methylethanolamine + Diphosphate | cytosol | - | WP_002381680.1 or WP_002374463.1 or EFOG_RS13375 | -
SERPEAPH: Serine-phosphoethanolamine ethanolaminephosphohydrolase | H2O + Serine phosphoethanolamine ⇌ O-phosphonatoethanaminium(1-) + H+ + L-serine | cytosol | - | EFOG_RS15725 | -
PETHCT: Phosphoethanolamine Cytidyltransferase | CTP + O-phosphonatoethanaminium(1-) + H+ → CDP-ethanolamine(1-) + Diphosphate | cytosol | 2.7.7.14 | EFOG_RS10650 | -
AGLPET: Alkyl Acylglycerol Phosphoethanolamine Transferase | 1-alkyl 2-acylglycerol + CDP-ethanolamine(1-) + H+ → 1-alkyl 2-acylglycerol 3-phosphoethanolamine + CMP + H2O | cytosol | - | WP_002355894.1 or EFOG_RS08915 | -